One subsystem of Lactobacillus paracasei subsp. paracasei Lpp219 (Tjmoutinho/Lactobacillus), a genome-scale metabolic model of Lacticaseibacillus paracasei subsp. paracasei Lpp219: 8 reactions and 8 genes.
The model file names no subsystems; reactions are grouped by the subsystem or pathway that their identifiers have in BiGG, VMH, KEGG or MetaCyc, so a group may be only a fragment of its pathway.

1. dTTP:alpha-D-glucose-1-phosphate thymidylyltransferase, EC 2.7.7.24
   Glucose-1-phosphate + TTP ⇌ PPi + dTDPglucose  (cytosol)
   Genes: 1256196_._3_._peg_._2144

2. dTDPglucose 4,6-hydro-lyase, EC 4.2.1.46
   dTDPglucose → H2O + dTDP-4-oxo-6-deoxy-D-glucose  (cytosol)
   Genes: 1256196_._3_._peg_._2142

3. dTDP-4-dehydro-6-deoxy-D-glucose 3,5-epimerase, EC 5.1.3.13
   dTDP-4-oxo-6-deoxy-D-glucose ⇌ dTDP-4-oxo-L-rhamnose  (cytosol)
   Genes: 1256196_._3_._peg_._2143

4. dTDP-6-deoxy-L-mannose:NADP+ 4-oxidoreductase, EC 1.1.1.133
   NADP + dTDP-rhamnose ⇌ NADPH + H+ + dTDP-4-oxo-L-rhamnose  (cytosol)
   Genes: 1256196_._3_._peg_._2141 or 1256196_._3_._peg_._2141

5. 1D-myo-Inositol 3-phosphate phosphohydrolase, EC 3.1.3.25
   H2O + Inositol 3-phosphate → Phosphate + L-Inositol  (cytosol)
   Genes: 1256196_._3_._peg_._2876

6. myo-Inositol:NAD+ 2-oxidoreductase, EC 1.1.1.18
   NAD + L-Inositol ⇌ NADH + H+ + 2-Inosose  (cytosol)
   Genes: 1256196_._3_._peg_._1330

7. ATP:streptomycin 6-phosphotransferase, EC 2.7.1.72
   ATP + Streptomycin ⇌ ADP + Streptomycin 6-phosphate  (cytosol)
   Genes: 1256196_._3_._peg_._2838

8. ATP:D-glucose 6-phosphotransferase, EC 2.7.1.1, 2.7.1.2
   ATP + D-Glucose ⇌ ADP + H+ + D-glucose-6-phosphate  (cytosol)
   Genes: 1256196_._3_._peg_._640

Genes: 1256196_._3_._peg_._2143, 1256196_._3_._peg_._2142, 1256196_._3_._peg_._1330, 1256196_._3_._peg_._2144, 1256196_._3_._peg_._2876, 1256196_._3_._peg_._2838, 1256196_._3_._peg_._640, 1256196_._3_._peg_._2141

Subsystem: Streptomycin biosynthesis